One subsystem of Path2Models BMID000000142398, a genome-scale metabolic model of Chlamydia trachomatis L1/115: 6 reactions and 7 genes.
The model assigns no subsystems; reactions are grouped by the KEGG pathway of their KEGG reaction, so a group may be only a fragment of its pathway. Arrows are two-way because the pipeline did not curate directions.

- H(+) + D-fructofuranose 1,6-bisphosphate(4-) + ADP ⇌ ATP + beta-D-fructofuranose 6-phosphate(2-) in the intracellular. ATP:D-fructose-6-phosphate 1-phosphotransferase (EC 2.7.1.11), encoded by L1115_00206. KEGG R00756, R04779.
- H(+) + D-fructofuranose 1,6-bisphosphate(4-) + phosphate ⇌ diphosphate(3-) + beta-D-fructofuranose 6-phosphate(2-) in the intracellular. diphosphate:D-fructose-6-phosphate 1-phosphotransferase (EC 2.7.1.90), encoded by L1115_00208 or L1115_00206 or MetaCyc_GJU4_214_MONOMER or MetaCyc_GJU4_216_MONOMER. KEGG R00764, R02073.
- H2O + D-fructofuranose 1,6-bisphosphate(4-) ⇌ beta-D-fructofuranose 6-phosphate(2-) + phosphate in the intracellular. D-Fructose-1,6-bisphosphate 1-phosphohydrolase (EC 3.1.3.11), encoded by L1115_00206. KEGG R00762, R04780.
- D-fructofuranose 1,6-bisphosphate(4-) ⇌ D-glyceraldehyde 3-phosphate + glycerone phosphate in the intracellular. D-fructose-1,6-bisphosphate D-glyceraldehyde-3-phosphate-lyase (glycerone-phosphate-forming) (EC 4.1.2.13), encoded by MetaCyc_GJU4_226_MONOMER. KEGG R01068, R01070.
- glycerone phosphate ⇌ D-glyceraldehyde 3-phosphate in the intracellular. D-glyceraldehyde-3-phosphate aldose-ketose-isomerase (EC 5.3.1.1), encoded by L1115_00338 or MetaCyc_GJU4_346_MONOMER. KEGG R01015.
- D-glyceraldehyde + glycerone phosphate ⇌ D-fructofuranose 1-phosphate(2-) in the intracellular. D-Fructose 1-phosphate D-glyceraldehyde-3-phosphate-lyase (EC 4.1.2.13), encoded by MetaCyc_GJU4_226_MONOMER. KEGG R02568.

Subsystem: Fructose and mannose metabolism